# Biosynthesis of cofactors - Candidatus Bodocaedibacter vickermanii
KEGG pathway pbal01240
Organism: Candidatus Bodocaedibacter vickermanii (Prokaryotes > Bacteria > Alphaproteobacteria > Bodocaedibacter)
Derived from the reference map by orthology, which does not show that the pathway is active here.
Only part of this genome's gene assignments is listed here.
Class: Pathway map

## Lipoic acid biosynthesis, plants and bacteria, octanoyl-ACP => dihydrolipoyl-E2/H (module M00881, complete in this genome)
Step 1: Octanoyl-[acp] => [Lipoyl-carrier protein E2]-N6-octanoyl-L-lysine. Octanoyl-[acp] + Lipoyl-carrier protein E2 <=> [Lipoyl-carrier protein E2]-N6-octanoyl-L-lysine + Acyl-carrier protein (R12427, EC 2.3.1.181). Catalysed by lipoyl(octanoyl) transferase: lipB (CPBP_00775).
Step 2: [Lipoyl-carrier protein E2]-N6-octanoyl-L-lysine => Enzyme N6-(dihydrolipoyl)lysine. [Lipoyl-carrier protein E2]-N6-octanoyl-L-lysine + [Fe-S] cluster scaffold protein carrying a [4Fe-4S]2+ cluster + 2 S-Adenosyl-L-methionine + 2 Reduced [2Fe-2S] ferredoxin + 8 H+ <=> Enzyme N6-(dihydrolipoyl)lysine + [Fe-S] cluster scaffold protein + 2 Hydrogen sulfide + 4 Fe2+ + 2 L-Methionine + 2 5'-Deoxyadenosine + 2 Oxidized [2Fe-2S] ferredoxin (R12423, EC 2.8.1.8). Catalysed by lipoyl synthase: lipA (CPBP_01067).
Step 3: From the substrate of step 1: Octanoyl-[acp] => [Glycine cleavage system H]-N6-octanoyl-L-lysine. Octanoyl-[acp] + Glycine cleavage system H <=> [Glycine cleavage system H]-N6-octanoyl-L-lysine + Acyl-carrier protein (R12428, EC 2.3.1.181). Catalysed by lipoyl(octanoyl) transferase: lipB.
Step 4: [Glycine cleavage system H]-N6-octanoyl-L-lysine => Dihydrolipoylprotein. [Glycine cleavage system H]-N6-octanoyl-L-lysine + [Fe-S] cluster scaffold protein carrying a [4Fe-4S]2+ cluster + 2 S-Adenosyl-L-methionine + 2 Reduced [2Fe-2S] ferredoxin + 8 H+ <=> Dihydrolipoylprotein + [Fe-S] cluster scaffold protein + 2 Hydrogen sulfide + 4 Fe2+ + 2 L-Methionine + 2 5'-Deoxyadenosine + 2 Oxidized [2Fe-2S] ferredoxin (R12424, EC 2.8.1.8). Catalysed by lipoyl synthase: lipA.

## Pimeloyl-ACP biosynthesis, BioC-BioH pathway, malonyl-ACP => pimeloyl-ACP (module M00572, partly present)
Step 1: Malonyl-[acyl-carrier protein] => Malonyl-[acp] methyl ester. Reaction R09543.
Step 2: Malonyl-[acp] methyl ester => 3-Ketoglutaryl-[acp] methyl ester. Malonyl-[acp] methyl ester + Malonyl-[acyl-carrier protein] <=> 3-Ketoglutaryl-[acp] methyl ester + CO2 + Acyl-carrier protein (R10115, EC 2.3.1.179). Catalysed by 3-oxoacyl-[acyl-carrier-protein] synthase II: fabF (CPBP_01074).
Step 3: 3-Ketoglutaryl-[acp] methyl ester => 3-Hydroxyglutaryl-[acp] methyl ester. 3-Ketoglutaryl-[acp] methyl ester + NADPH + H+ <=> 3-Hydroxyglutaryl-[acp] methyl ester + NADP+ (R10116, EC 1.1.1.100). Catalysed by 3-oxoacyl-[acyl-carrier protein] reductase: fabG (CPBP_00676).
Step 4: 3-Hydroxyglutaryl-[acp] methyl ester => Enoylglutaryl-[acp] methyl ester. 3-Hydroxyglutaryl-[acp] methyl ester <=> Enoylglutaryl-[acp] methyl ester + H2O (R10117, EC 4.2.1.59). Catalysed by 3-hydroxyacyl-[acyl-carrier-protein] dehydratase: fabZ (CPBP_00698).
Step 5: Enoylglutaryl-[acp] methyl ester => Glutaryl-[acp] methyl ester. Enoylglutaryl-[acp] methyl ester + NADPH + H+ <=> Glutaryl-[acp] methyl ester + NADP+ (R10118, EC 1.3.1.10). Catalysed by enoyl-[acyl-carrier protein] reductase I: fabI (CPBP_00464).
Step 6: Glutaryl-[acp] methyl ester => 3-Ketopimeloyl-[acp] methyl ester. Glutaryl-[acp] methyl ester + Malonyl-[acyl-carrier protein] <=> 3-Ketopimeloyl-[acp] methyl ester + CO2 + Acyl-carrier protein (R10119, EC 2.3.1.179). Catalysed by 3-oxoacyl-[acyl-carrier-protein] synthase II: fabF.
Step 7: 3-Ketopimeloyl-[acp] methyl ester => 3-Hydroxypimeloyl-[acp] methyl ester. 3-Ketopimeloyl-[acp] methyl ester + NADPH + H+ <=> 3-Hydroxypimeloyl-[acp] methyl ester + NADP+ (R10120, EC 1.1.1.100). Catalysed by 3-oxoacyl-[acyl-carrier protein] reductase: fabG.
Step 8: 3-Hydroxypimeloyl-[acp] methyl ester => Enoylpimeloyl-[acp] methyl ester. 3-Hydroxypimeloyl-[acp] methyl ester <=> Enoylpimeloyl-[acp] methyl ester + H2O (R10121, EC 4.2.1.59). Catalysed by 3-hydroxyacyl-[acyl-carrier-protein] dehydratase: fabZ.
Step 9: Enoylpimeloyl-[acp] methyl ester => Pimeloyl-[acyl-carrier protein] methyl ester. Enoylpimeloyl-[acp] methyl ester + NADPH + H+ <=> Pimeloyl-[acyl-carrier protein] methyl ester + NADP+ (R10122, EC 1.3.1.10). Catalysed by enoyl-[acyl-carrier protein] reductase I: fabI.
Step 10: Pimeloyl-[acyl-carrier protein] methyl ester => Pimeloyl-[acyl-carrier protein]. Reaction R09725.

## Ubiquinone biosynthesis, prokaryotes, chorismate (+ polyprenyl-PP) => ubiquinol (module M00117, partly present)
Step 1: Chorismate <=> 4-Hydroxybenzoate. Reaction R01302.
Step 2: 4-Hydroxybenzoate + all-trans-Polyprenyl diphosphate => 4-Hydroxy-3-polyprenylbenzoate. all-trans-Polyprenyl diphosphate + 4-Hydroxybenzoate <=> 4-Hydroxy-3-polyprenylbenzoate + Diphosphate (R05000, EC 2.5.1.39). Catalysed by 4-hydroxybenzoate polyprenyltransferase: ubiA (CPBP_00905).
Step 3: 4-Hydroxy-3-polyprenylbenzoate => 2-Polyprenylphenol. Reaction R04985.
Step 4: 2-Polyprenylphenol => 2-Polyprenyl-6-hydroxyphenol. Reaction R08768.
Step 5: 2-Polyprenyl-6-hydroxyphenol => 2-Polyprenyl-6-methoxyphenol. 2-Polyprenyl-6-hydroxyphenol + S-Adenosyl-L-methionine <=> 2-Polyprenyl-6-methoxyphenol + S-Adenosyl-L-homocysteine (R08769, EC 2.1.1.222). Catalysed by 2-polyprenyl-6-hydroxyphenyl methylase / 3-demethylubiquinone-9 3-methyltransferase: ubiG (CPBP_00993).
Step 6: 2-Polyprenyl-6-methoxyphenol => 2-Methoxy-6-all-trans-polyprenyl-1,4-benzoquinol. 2-Polyprenyl-6-methoxyphenol + Oxygen <=> 2-Methoxy-6-all-trans-polyprenyl-1,4-benzoquinol + H2O (R12658, EC 1.14.13.-). Catalysed by 2-octaprenyl-6-methoxyphenol hydroxylase: ubiI (CPBP_01103).
Step 7: 2-Methoxy-6-all-trans-polyprenyl-1,4-benzoquinol => 5-Methoxy-2-methyl-3-(all-trans-polyprenyl)benzene-1,4-diol. S-Adenosyl-L-methionine + 2-Methoxy-6-all-trans-polyprenyl-1,4-benzoquinol <=> S-Adenosyl-L-homocysteine + 5-Methoxy-2-methyl-3-(all-trans-polyprenyl)benzene-1,4-diol (R09737, EC 2.1.1.201). Catalysed by demethylmenaquinone methyltransferase / 2-methoxy-6-polyprenyl-1,4-benzoquinol methylase: ubiE (CPBP_00406).
Step 8: 5-Methoxy-2-methyl-3-(all-trans-polyprenyl)benzene-1,4-diol => 3-Demethylubiquinol. 5-Methoxy-2-methyl-3-(all-trans-polyprenyl)benzene-1,4-diol + Reduced acceptor + Oxygen <=> 3-Demethylubiquinol + Acceptor + H2O (R12067, EC 1.14.99.60). Catalysed by 3-demethoxyubiquinol 3-hydroxylase: coq7 (CPBP_00753).
Step 9: 3-Demethylubiquinol => Ubiquinol. S-Adenosyl-L-methionine + 3-Demethylubiquinol <=> S-Adenosyl-L-homocysteine + Ubiquinol (R12657, EC 2.1.1.64). Catalysed by 2-polyprenyl-6-hydroxyphenyl methylase / 3-demethylubiquinone-9 3-methyltransferase: ubiG.

## Pyrimidine ribonucleotide biosynthesis, UMP => UDP/UTP,CDP/CTP (module M00052, partly present)
Step 1: UMP <=> UDP. ATP + UMP <=> ADP + UDP (R00158, EC 2.7.4.22). Catalysed by uridylate kinase: pyrH (CPBP_00491).
Step 2: UDP <=> UTP. ATP + UDP <=> ADP + UTP (R00156, EC 2.7.4.6). Catalysed by nucleoside-diphosphate kinase: ndk (CPBP_00819).
Step 3: UTP => CTP. Reaction R00571 or R00573.
Step 4: CTP <=> CDP. ATP + CDP <=> ADP + CTP (R00570, EC 2.7.4.6). Catalysed by nucleoside-diphosphate kinase: ndk.

## C1-unit interconversion, prokaryotes (module M00140, partly present)
Step 1: Tetrahydrofolate => 5,10-Methylenetetrahydrofolate. 5,10-Methylenetetrahydrofolate + Glycine + H2O <=> Tetrahydrofolate + L-Serine (R00945, EC 2.1.2.1). Catalysed by glycine hydroxymethyltransferase: glyA (CPBP_00711).
Step 2: 5,10-Methylenetetrahydrofolate <=> 5,10-Methenyltetrahydrofolate. 5,10-Methylenetetrahydrofolate + NADP+ <=> 5,10-Methenyltetrahydrofolate + NADPH (R01220, EC 1.5.1.5). Catalysed by methylenetetrahydrofolate dehydrogenase (NADP+) / methenyltetrahydrofolate cyclohydrolase: folD (CPBP_00195).
Step 3: 5,10-Methenyltetrahydrofolate <=> 10-Formyltetrahydrofolate. 5,10-Methenyltetrahydrofolate + H2O <=> 10-Formyltetrahydrofolate + H+ (R01655, EC 3.5.4.9). Catalysed by methylenetetrahydrofolate dehydrogenase (NADP+) / methenyltetrahydrofolate cyclohydrolase: folD.
Step 4: 10-Formyltetrahydrofolate => Tetrahydrofolate. Reaction R00943.

## Adenine ribonucleotide biosynthesis, IMP => ADP,ATP (module M00049, partly present)
Step 1: IMP => N6-(1,2-Dicarboxyethyl)-AMP. Reaction R01135.
Step 2: N6-(1,2-Dicarboxyethyl)-AMP => AMP. Reaction R01083.
Step 3: AMP => ADP. ATP + AMP <=> 2 ADP (R00127, EC 2.7.4.3). Catalysed by adenylate kinase: adk (CPBP_00099).
Step 4: ADP => ATP. ATP + NDP <=> ADP + Nucleoside triphosphate (R00331, EC 2.7.4.6). Catalysed by nucleoside-diphosphate kinase: ndk.

## Further reactions
  L-Glutamate => L-Glutamyl-tRNA(Glu). tRNA(Glu) + L-Glutamate + ATP <=> L-Glutamyl-tRNA(Glu) + Diphosphate + AMP (R05578, EC 6.1.1.17). Catalysed by glutamyl-tRNA synthetase: gltX (CPBP_00547), gltX1 (CPBP_00997).
  Demethylmenaquinol => Menaquinol. Demethylmenaquinol + S-Adenosyl-L-methionine <=> Menaquinol + S-Adenosyl-L-homocysteine (R09736, EC 2.1.1.163). Catalysed by demethylmenaquinone methyltransferase / 2-methoxy-6-polyprenyl-1,4-benzoquinol methylase: ubiE.
  2-Oxo-3-hydroxy-4-phosphobutanoate <=> O-Phospho-4-hydroxy-L-threonine. O-Phospho-4-hydroxy-L-threonine + 2-Oxoglutarate <=> 2-Oxo-3-hydroxy-4-phosphobutanoate + L-Glutamate (R05085, EC 2.6.1.52). Catalysed by phosphoserine aminotransferase: serC (CPBP_00783).
  NAD+ => NADP+. ATP + NAD+ <=> ADP + NADP+ (R00104, EC 2.7.1.23). Catalysed by NAD+ kinase: nadK (CPBP_01092).
  Enzyme N6-(dihydrolipoyl)lysine <=> Enzyme N6-(lipoyl)lysine. Enzyme N6-(dihydrolipoyl)lysine + NAD+ <=> Enzyme N6-(lipoyl)lysine + NADH + H+ (R07618, EC 1.8.1.4). Catalysed by dihydrolipoyl dehydrogenase: lpd3 (CPBP_00904), CPBP_01068.
  L-Methionine => S-Adenosyl-L-methionine. Orthophosphate + Diphosphate + S-Adenosyl-L-methionine <=> ATP + L-Methionine + H2O (R00177, EC 2.5.1.6). Catalysed by S-adenosylmethionine synthetase: metK (CPBP_00028).
  L-Cysteine => [Enzyme]-S-sulfanylcysteine. [Enzyme]-cysteine + L-Cysteine <=> [Enzyme]-S-sulfanylcysteine + L-Alanine (R07460, EC 2.8.1.7). Catalysed by cysteine desulfurase: iscS_1 (CPBP_00731), iscS_2 (CPBP_00732).

## Modules complete in this genome
  Lipoic acid biosynthesis, plants and bacteria, octanoyl-ACP => dihydrolipoyl-E2/H (M00881)
